One subsystem of Lactobacillus curvatus strain FLEC03 (Tjmoutinho/Lactobacillus), a genome-scale metabolic model of Latilactobacillus curvatus: 9 reactions and 10 genes.
The model file names no subsystems; reactions are grouped by the subsystem or pathway that their identifiers have in BiGG, VMH, KEGG or MetaCyc, so a group may be only a fragment of its pathway.

- ATP + Glycerate <=> ADP + H+ + 3-Phosphoglycerate in the cytosol. ATP:(R)-glycerate 3-phosphotransferase (EC 2.7.1.31), encoded by 28038__SBML_DOT*SBML_DOT__peg_._668.
- L-Threonine => NH3 + 2-Oxobutyrate in the cytosol. L-threonine ammonia-lyase (2-oxobutanoate-forming) (EC 4.3.1.19), encoded by 28038__SBML_DOT*SBML_DOT__peg_._670.
- NADP + Choline <=> NADPH + H+ + Betaine aldehyde in the cytosol. rxn12191 (EC 1.1.1.-, 1.1.1.1), encoded by 28038__SBML_DOT*SBML_DOT__peg_._1848 or 28038__SBML_DOT*SBML_DOT__peg_._352 or 28038__SBML_DOT*SBML_DOT__peg_._545 or 28038__SBML_DOT*SBML_DOT__peg_._865.
- NAD + Choline <=> NADH + H+ + Betaine aldehyde in the cytosol. choline dehydrogenase (EC 1.1.1.1), encoded by 28038__SBML_DOT*SBML_DOT__peg_._1848 or 28038__SBML_DOT*SBML_DOT__peg_._352 or 28038__SBML_DOT*SBML_DOT__peg_._545 or 28038__SBML_DOT*SBML_DOT__peg_._865.
- Homocysteine + BET => L-Methionine + Dimethylglycine in the cytosol. Trimethylaminoacetate:L-homosysteine S-methyltransferase (EC 2.1.1.5), no gene assigned.
- S-Adenosyl-homocysteine + H+ + Sarcosine => S-Adenosyl-L-methionine + Glycine in the cytosol. S-Adenosyl-L-methionine:glycine N-methyltransferase (EC 2.1.1.156, 2.1.1.162, 2.1.1.20), no gene assigned.
- H2O + Glycine + 5-10-Methylenetetrahydrofolate <=> L-Serine + Tetrahydrofolate in the cytosol. 5,10-Methylenetetrahydrofolate:glycine hydroxymethyltransferase (EC 2.1.2.1), encoded by 28038__SBML_DOT*SBML_DOT__peg_._1088.
- L-Serine => NH3 + Pyruvate in the cytosol. L-serine ammonia-lyase (EC 4.2.1.13, 4.3.1.17, 4.3.1.19), encoded by 28038__SBML_DOT*SBML_DOT__peg_._402 and 28038__SBML_DOT*SBML_DOT__peg_._403.
- Glycine + L-Arginine <=> Ornithine + Glycocyamine in the cytosol. L-Arginine:glycine amidinotransferase (EC 2.1.4.1), encoded by 28038__SBML_DOT*SBML_DOT__peg_._152.

Subsystem: Glycine, serine and threonine metabolism